One subsystem of Azotobacter vinelandii DJ (jmcamza/biotech-strains-gems), a genome-scale metabolic model of Azotobacter vinelandii DJ: 43 reactions and 45 genes.
The model file names no subsystems; reactions are grouped by the subsystem or pathway that their identifiers have in BiGG, VMH, KEGG or MetaCyc, so a group may be only a fragment of its pathway.

1. Calcium / sodium antiporter (1:1)
   Calcium [cytosol] + Sodium [periplasm] <=> Sodium [cytosol] + Calcium [periplasm]
   Genes: WP_012699906.1

2. Chloride transport out via proton antiport (2:1) (periplasm)
   H+ [cytosol] + 2 Chloride [periplasm] => 2 Chloride [cytosol] + H+ [periplasm]

3. Cuprous Oxidase (Cu+1), EC 1.16.3
   4 Cu+ + 4 H+ + O2 => 4 Cu2+ + 2 H2O  (periplasm)
   Genes: ACZ5DL_RS23470 [WP_012698721_1] or ACZ5DL_RS04975 [WP_012702483_1]

4. Copper transport in via permease (no H+)
   Cu2+ [periplasm] => Cu2+ [cytosol]
   Genes: ACZ5DL_RS16545 [WP_012700155_1] or WP_012701490.1

5. FMNH2-dependent monooxygenase, EC 1.14.14.5
   Reduced FMN + Isethionic acid + O2 => FMN + Glycolaldehyde + H+ + H2O + Sulfite  (cytosol)
   Genes: ssuD [WP_012701601_1] or ssuD [WP_012702875_1]

6. FMNH2-dependent monooxygenase (methanesulfonate), EC 1.14.14.5
   Reduced FMN + Methanesulfonate + O2 => Formaldehyde + FMN + H+ + H2O + Sulfite  (cytosol)
   Genes: ssuD [WP_012701601_1] or ssuD [WP_012702875_1]

7. FMNH2-dependent monooxygenase (ethanesulfonate)
   Ethanesulfonate + Reduced FMN + O2 => Acetaldehyde + FMN + H+ + H2O + Sulfite  (cytosol)
   Genes: ssuD [WP_012701601_1] or ssuD [WP_012702875_1]

8. FMNH2-dependent monooxygenase (butanesulfonate), EC 1.14.14.5
   Butanesulfonate + Reduced FMN + O2 => Butanal + FMN + H+ + H2O + Sulfite  (cytosol)
   Genes: ssuD [WP_012701601_1] or ssuD [WP_012702875_1]

9. FMNH2-dependent monooxygenase (sulfoacetate)
   Reduced FMN + O2 + Sulfoacetate => FMN + Glyoxylate + H+ + H2O + Sulfite  (cytosol)
   Genes: ssuD [WP_012701601_1] or ssuD [WP_012702875_1]

10. Iron transport from ferric-dicitrate via ABC system (periplasm)
   ATP [cytosol] + H2O [cytosol] + Fe(III)dicitrate [periplasm] => ADP [cytosol] + 2 Citrate [cytosol] + Fe3+ [cytosol] + H+ [cytosol] + Phosphate [cytosol]
   Genes: ACZ5DL_RS24595 [WP_012703475_1] and ACZ5DL_RS24590 [WP_012703476_1] and fhuB [WP_012703477_1]

11. Enterochelin transport (secretion periplasm)
   Enterochelin [periplasm] + H+ [periplasm] => H+ [cytosol] + Enterochelin [extracellular space]
   Genes: WP_012700256.1

12. Magnesium (+2) transport in via diffusion
   Magnesium [periplasm] => Magnesium [cytosol]
   Genes: ACZ5DL_RS01165 [WP_012703230_1]

13. Magnesium (Mg+2) ABC transporter (ubtake, periplasm), EC 3.6.3.2
   ATP [cytosol] + H2O [cytosol] + Magnesium [periplasm] => ADP [cytosol] + H+ [cytosol] + Magnesium [cytosol] + Phosphate [cytosol]
   Genes: WP_012698723.1 or mgtE [WP_012701971_1]

14. Molybdate transport via ABC system (periplasm), EC 3.6.3.29
   ATP [cytosol] + H2O [cytosol] + Molybdate [periplasm] => ADP [cytosol] + H+ [cytosol] + Molybdate [cytosol] + Phosphate [cytosol]
   Genes: (modC [WP_012703506_1] and modB [WP_012703507_1] and modA [WP_012703508_1]) or (modC [WP_012703506_1] and modA [WP_012703508_1] and ACZ5DL_RS24415 [WP_012703513_1])

15. Sodium proton antiporter (H:NA is 2) (periplasm)
   Sodium [cytosol] + 2 H+ [periplasm] => 2 H+ [cytosol] + Sodium [periplasm]
   Genes: WP_012699698.1 or nhaA [WP_012703603_1]

16. Sodium transport out via proton antiport (cytoplasm to periplasm)
   Sodium [cytosol] + H+ [periplasm] => H+ [cytosol] + Sodium [periplasm]
   Genes: ACZ5DL_RS18930 [WP_012699664_1] or ACZ5DL_RS08755 [WP_012701727_1] or WP_012701780.1

17. Ammonia reversible transport (periplasm)
   Ammonium [periplasm] <=> Ammonium [cytosol]
   Genes: ACZ5DL_RS01100 [WP_012703244_1] (can also be spontaneous)

18. O2 transport via diffusion (periplasm)
   O2 [periplasm] <=> O2 [cytosol]
   Genes: none (spontaneous)

19. Phosphate reversible transport via symport (periplasm)
   H+ [periplasm] + Phosphate [periplasm] <=> H+ [cytosol] + Phosphate [cytosol]
   Genes: ACZ5DL_RS18700 [WP_012699714_1]

20. Phosphate transport via ABC system (uptake, periplasm), EC 3.6.3.27
   ATP [cytosol] + H2O [cytosol] + Phosphate [periplasm] => ADP [cytosol] + H+ [cytosol] + 2 Phosphate [cytosol]
   Genes: pstB [WP_012703320_1] and ACZ5DL_RS00725 [WP_012703322_1] and ACZ5DL_RS00720 [WP_012703323_1] and pstA [WP_085930878_1]

21. Salmochelin S4 Fe III transport via ABC system periplasm
   ATP [cytosol] + H2O [cytosol] + Salmochelin-S4-Fe-III [periplasm] => ADP [cytosol] + H+ [cytosol] + Phosphate [cytosol] + Salmochelin-S4-Fe-III [cytosol]

22. Salmochelin S4 Fe III reduction Fe III unloading
   Reduced riboflavin + 2 Salmochelin-S4-Fe-III => 2 Fe2+ + 2 H+ + Riboflavin + 2 Salmochelin-S4  (cytosol)

23. Iron (Fe+2) transport out via proton antiport (periplasm)
   Fe2+ [cytosol] + H+ [periplasm] => H+ [cytosol] + Fe2+ [periplasm]
   Genes: ACZ5DL_RS18990 [WP_012699652_1]

24. Iron (II) transport via ABC system (periplasm)
   ATP [cytosol] + H2O [cytosol] + Fe2+ [periplasm] => ADP [cytosol] + Fe2+ [cytosol] + H+ [cytosol] + Phosphate [cytosol]
   Genes: feoB [WP_012700862_1]

25. Iron (+2) transport in via permease (no H+)
   Fe2+ [periplasm] => Fe2+ [cytosol]
   Genes: ACZ5DL_RS16545 [WP_012700155_1] or WP_012701490.1

26. Ferroxidase, EC 1.16.3.1
   4 Fe2+ + 4 H+ + O2 => 4 Fe3+ + 2 H2O  (periplasm)
   Genes: ACZ5DL_RS23470 [WP_012698721_1] or ACZ5DL_RS04975 [WP_012702483_1]

27. Iron (III) transport via ABC system (periplasm to cytoplasm), EC 3.6.3.30
   ATP [cytosol] + H2O [cytosol] + Fe3+ [periplasm] => ADP [cytosol] + Fe3+ [cytosol] + H+ [cytosol] + Phosphate [cytosol]
   Genes: WP_012700734.1 and ACZ5DL_RS01340 [WP_012703196_1] and ACZ5DL_RS01335 [WP_012703197_1]

28. Salmochelin S4 transport secretion periplasm
   H+ [periplasm] + Salmochelin-S4 [periplasm] => H+ [cytosol] + Salmochelin-S4 [extracellular space]

29. Sulfate transport via ABC system (periplasm), EC 3.6.3.25
   ATP [cytosol] + H2O [cytosol] + Sulfate [periplasm] => ADP [cytosol] + H+ [cytosol] + Phosphate [cytosol] + Sulfate [cytosol]
   Genes: (modC [WP_012703506_1] and modB [WP_012703507_1] and modA [WP_012703508_1]) or (modC [WP_012703506_1] and modA [WP_012703508_1] and ACZ5DL_RS24415 [WP_012703513_1]) or (ACZ5DL_RS08795 [WP_012701719_1] and cysT [WP_012701720_1] and cysW [WP_012701721_1] and ACZ5DL_RS08780 [WP_012701722_1])

30. Thiosulfate transport via ABC system (periplasm), EC 3.6.3.25
   ATP [cytosol] + H2O [cytosol] + Thiosulfate [periplasm] => ADP [cytosol] + H+ [cytosol] + Phosphate [cytosol] + Thiosulfate [cytosol]
   Genes: ACZ5DL_RS08795 [WP_012701719_1] and cysT [WP_012701720_1] and cysW [WP_012701721_1] and ACZ5DL_RS08780 [WP_012701722_1]

31. Cadmium (Cd+2) transport out via proton antiport (periplasm)
   Cadmium [cytosol] + H+ [periplasm] => H+ [cytosol] + Cadmium [periplasm]
   Genes: ACZ5DL_RS18990 [WP_012699652_1] or ACZ5DL_RS18415 [WP_012699774_1]

32. Cadmium (+2) transport in via permease (no H+)
   Cadmium [periplasm] => Cadmium [cytosol]
   Genes: ACZ5DL_RS16545 [WP_012700155_1] or WP_012701490.1

33. Cobalt (Co+2) transport out via proton antiport (periplasm)
   Co2+ [cytosol] + H+ [periplasm] => H+ [cytosol] + Co2+ [periplasm]
   Genes: ACZ5DL_RS18990 [WP_012699652_1] or ACZ5DL_RS18415 [WP_012699774_1]

34. Cobalt transport in via permease (no H+)
   Co2+ [periplasm] => Co2+ [cytosol]
   Genes: ACZ5DL_RS16545 [WP_012700155_1] or WP_012701490.1 or ACZ5DL_RS01165 [WP_012703230_1]

35. Potassium transport in via proton symport (periplasm)
   H+ [periplasm] + Potassium [periplasm] => H+ [cytosol] + Potassium [cytosol]
   Genes: trkA [WP_012698710_1] or ACZ5DL_RS12170 [WP_012701034_1] or (trkA [WP_012698710_1] and ACZ5DL_RS16390 [WP_012700186_1])

36. Potassium transport out via proton antiport (periplasm)
   Potassium [cytosol] + H+ [periplasm] => H+ [cytosol] + Potassium [periplasm]
   Genes: ACZ5DL_RS18930 [WP_012699664_1] or ACZ5DL_RS18750 [WP_012699704_1] or WP_012701780.1

37. Manganese (Mn+2) transport out via proton antiport (periplasm)
   Mn2+ [cytosol] + H+ [periplasm] => H+ [cytosol] + Mn2+ [periplasm]
   Genes: ACZ5DL_RS18990 [WP_012699652_1] or ACZ5DL_RS18415 [WP_012699774_1]

38. Manganese transport in via permease (no H+)
   Mn2+ [periplasm] => Mn2+ [cytosol]
   Genes: ACZ5DL_RS16545 [WP_012700155_1] or WP_012701490.1

39. Nickle (Ni+2) transport out via proton antiport (periplasm)
   Nickel [cytosol] + H+ [periplasm] => H+ [cytosol] + Nickel [periplasm]
   Genes: ACZ5DL_RS18990 [WP_012699652_1] or ACZ5DL_RS18415 [WP_012699774_1]

40. Nickel (+2) transport in via permease (no H+)
   Nickel [periplasm] => Nickel [cytosol]
   Genes: ACZ5DL_RS01165 [WP_012703230_1]

41. Zinc (Zn+2) transport out via proton antiport (periplasm)
   Zinc [cytosol] + H+ [periplasm] => H+ [cytosol] + Zinc [periplasm]
   Genes: ACZ5DL_RS18990 [WP_012699652_1] or ACZ5DL_RS18415 [WP_012699774_1]

42. Zinc transport in via permease (no H+)
   Zinc [periplasm] => Zinc [cytosol]
   Genes: ACZ5DL_RS16545 [WP_012700155_1] or WP_012701490.1

43. Zinc (Zn+2) transport via ABC system (periplasm), EC 3.6.3.5
   ATP [cytosol] + H2O [cytosol] + Zinc [periplasm] => ADP [cytosol] + H+ [cytosol] + Phosphate [cytosol] + Zinc [cytosol]
   Genes: ACZ5DL_RS23195 [WP_012698778_1] and znuC [WP_012698780_1] and znuB [WP_012698781_1]

Subsystem: Inorganic Ion Transport and Metabolism